One subsystem of gapfilled_model (danielriosgarza/state_of_the_art_gapfilling), a genome-scale metabolic model of an organism or community that the file does not name: 8 reactions.
The model file names no subsystems; reactions are grouped by the subsystem or pathway that their identifiers have in BiGG, VMH, KEGG or MetaCyc, so a group may be only a fragment of its pathway.

1. L-Citrulline:L-aspartate ligase (AMP-forming), EC 6.3.4.5
   ATP + L-Aspartate + Citrulline ⇌ PPi + AMP + 2 H+ + L-Argininosuccinate  (cytosol)

2. N-(L-Argininosuccinate) arginie-lyase, EC 4.3.2.1
   L-Argininosuccinate ⇌ L-Arginine + Fumarate  (cytosol)

3. L-Aspartic acid:oxygen oxidoreductase (deaminating), EC 1.4.3.16, 1.4.3.2
   H2O + O2 + L-Aspartate → NH3 + H2O2 + Oxaloacetate  (cytosol)

4. L-Aspartate:2-oxoglutarate aminotransferase, EC 2.6.1.1
   2-Oxoglutarate + L-Aspartate ⇌ L-Glutamate + Oxaloacetate  (cytosol)

5. L-Glutamate:NADP+ oxidoreductase (transaminating), EC 1.4.1.13
   NADP + 2 L-Glutamate ⇌ NADPH + 2-Oxoglutarate + L-Glutamine + H+  (cytosol)

6. L-Glutamate:NADP+ oxidoreductase (deaminating), EC 1.4.1.3, 1.4.1.4
   H2O + NADP + L-Glutamate ⇌ NADPH + NH3 + 2-Oxoglutarate + H+  (cytosol)

7. L-Glutamine amidohydrolase, EC 3.5.1.2, 3.5.1.38, 6.3.5.4
   H2O + L-Glutamine → NH3 + L-Glutamate  (cytosol)

8. L-Glutamate:ammonia ligase (ADP-forming), EC 6.3.1.2
   ATP + NH3 + L-Glutamate → ADP + Phosphate + L-Glutamine + H+  (cytosol)

Subsystem: Alanine, aspartate and glutamate metabolism